# Cardiolipin Biosynthesis CL(15:0/i-15:0/a-17:0/a-17:0) (SMP0222991)

Organism: Homo sapiens
Category: Metabolic

## Reactions among these elements
1. Dihydroxyacetone phosphate + NADH => Glycerol 3-phosphate + NAD; catalyst: Glycerol-3-phosphate dehydrogenase [NAD(+)], cytoplasmic (GPD1)
2. CDP-DG(15:0/15:0) + Glycerol 3-phosphate => PGP(15:0/15:0) + Cytidine monophosphate; catalyst: CDP-diacylglycerol--glycerol-3-phosphate 3-phosphatidyltransferase, mitochondrial

## Proteins
Glycerol-3-phosphate dehydrogenase [NAD(+)], cytoplasmic (GPD1, P21695); 1-Acyl-sn-glycerol-3-phosphate acyltransferase epsilon (AGPAT5, Q9NUQ2); Phosphatidate cytidylyltransferase 2 (CDS2, O95674); CDP-diacylglycerol--glycerol-3-phosphate 3-phosphatidyltransferase, mitochondrial (PGS1, Q32NB8); Phosphatidylglycerophosphatase and protein-tyrosine phosphatase 1 (PTPMT1, Q8WUK0); Cardiolipin synthase (CRLS1, Q9UJA2); Glycerol-3-phosphate acyltransferase

## Genes in the diagram
GPAM

## Metabolites
CDP-DG(15:0/15:0); Coenzyme A; Cytidine monophosphate; Cytidine triphosphate; Dihydroxyacetone phosphate; Glycerol 3-phosphate; Hydrogen Ion; LysoPA(15:0/0:0); NAD; NADH; Oleoyl-CoA; PA(15:0/15:0); PG(16:0/16:0); PGP(15:0/15:0); Phosphate; Pyrophosphate; Tetradecanoyl-CoA ; Water

## Description
Cardiolipin (CL) is an important component of the inner mitochondrial membrane where it constitutes about 20% of the total lipid composition. It is essential for the optimal function of numerous enzymes that are involved in mitochondrial energy metabolism (Wikipedia). Cardiolipin biosynthesis occurs mainly in the mitochondria, but there also exists an alternative synthesis route for CDP-diacylglycerol that takes place in the endoplasmic reticulum. This second route may supplement this pathway. All membrane-localized enzymes are coloured dark green in the image. First, dihydroxyacetone phosphate (or glycerone phosphate) from glycolysis is used by the cytosolic enzyme glycerol-3-phosphate dehydrogenase [NAD(+)] to synthesize sn-glycerol 3-phosphate. Second, the mitochondrial outer membrane enzyme glycerol-3-phosphate acyltransferase esterifies an acyl-group to the sn-1 position of sn-glycerol 3-phosphate to form 1-acyl-sn-glycerol 3-phosphate (lysophosphatidic acid or LPA). Third, the enzyme 1-acyl-sn-glycerol-3-phosphate acyltransferase converts LPA into phosphatidic acid (PA or 1,2-diacyl-sn-glycerol 3-phosphate) by esterifying an acyl-group to the sn-2 position of the glycerol backbone. PA is then transferred to the inner mitochondrial membrane to continue cardiolipin synthesis. Fourth, magnesium-dependent phosphatidate cytidylyltransferase catalyzes the conversion of PA into CDP-diacylglycerol. Fifth, CDP-diacylglycerol--glycerol-3-phosphate 3-phosphatidyltransferase synthesizes phosphatidylglycerophosphate (PGP). Sixth, phosphatidylglycerophosphatase and protein-tyrosine phosphatase dephosphorylates PGP to form phosphatidylglycerol (PG). Last, cardiolipin synthase catalyzes the synthesis of cardiolipin by transferring a phosphatidyl group from a second CDP-diacylglycerol to PG. It requires a divalent metal cation cofactor.

## References
PMID 16678169, PMID 21173190, PMID 22409430, PMID 18238778, PMID 16460752, PMID 24549054, PMID 7772607, PMID 14702039, PMID 17974005